One subsystem of 28449.59 (emmamglass/PATHGENN), a genome-scale metabolic model of Neisseria subflava: 20 reactions and 8 genes.
The model file names no subsystems; reactions are grouped by the subsystem or pathway that their identifiers have in BiGG, VMH, KEGG or MetaCyc, so a group may be only a fragment of its pathway.
Gene identifiers with a prefix, such as mrm:A7982_02346, appear to be sequence matches in KEGG and can belong to other species.

1. glutathione-S-transferase, EC 2.5.1.18
   2,3-Epoxyaflatoxin B1 + GSH ⇌ Aflatoxin B1exo-8,9-epoxide-GSH  (cytosol)
   Genes: mrm:A7982_02346 or hpit:NCTC13334_00132 or nur:ATY38_01135 or calo:Cal7507_4477 or nfv:FAH67_08285

2. 1,1-Dichloroethylene-Epoxide:Glutathione S-(Chloroepoxyethyl)Transferase [2-(S-Glutathionyl)Acetyl-Chloride-Forming], EC 2.5.1.18
   2,2-Dichlorooxirane + GSH ⇌ 2-(S-Glutathionyl)acetyl chloride + Cl- + H+  (cytosol)
   Genes: mrm:A7982_02346 or hpit:NCTC13334_00132 or nur:ATY38_01135 or calo:Cal7507_4477 or nfv:FAH67_08285

3. Trichloroethene:Glutathione S-(1,2-Dichlorovinyl)Transferase, EC 2.5.1.18
   TCE + GSH ⇌ DCVG + H+ + Cl-  (cytosol)
   Genes: mrm:A7982_02346 or hpit:NCTC13334_00132 or nur:ATY38_01135 or calo:Cal7507_4477 or nfv:FAH67_08285

4. 2-(S-Glutathionyl)Acetyl-Chloride:Glutathione 2-(S-Glutathionyl)Acetyltransferase, EC 2.5.1.18
   GSH + 2-(S-Glutathionyl)acetyl chloride ⇌ 2-(S-Glutathionyl)acetyl glutathione + H+ + Cl-  (cytosol)
   Genes: mrm:A7982_02346 or hpit:NCTC13334_00132 or nur:ATY38_01135 or calo:Cal7507_4477 or nfv:FAH67_08285

5. Chloroacetyl-Chloride:Glutathione S-Chloroacetyltransferase, EC 2.5.1.18
   Chloroacetyl chloride + GSH ⇌ S-(2-Chloroacetyl)glutathione + H+ + Cl-  (cytosol)
   Genes: mrm:A7982_02346 or hpit:NCTC13334_00132 or nur:ATY38_01135 or calo:Cal7507_4477 or nfv:FAH67_08285

6. 1-Nitro-5-Hydroxy-6-Glutathionyl-5,6-Dihydronaphthalene Glutathione-Lyase (Epoxide-Forming), EC 2.5.1.18
   1-Nitronaphthalene-5,6-oxide + GSH ⇌ 1-Nitro-5-hydroxy-6-glutathionyl-5,6-dihydronaphthalene  (cytosol)
   Genes: mrm:A7982_02346 or hpit:NCTC13334_00132 or nur:ATY38_01135 or calo:Cal7507_4477 or nfv:FAH67_08285

7. 1-Nitro-7-Hydroxy-8-Glutathionyl-7,8-Dihydronaphthalene Glutathione-Lyase (Epoxide-Forming), EC 2.5.1.18
   1-Nitronaphthalene-7,8-oxide + GSH ⇌ 1-Nitro-7-hydroxy-8-glutathionyl-7,8-dihydronaphthalene  (cytosol)
   Genes: mrm:A7982_02346 or hpit:NCTC13334_00132 or nur:ATY38_01135 or calo:Cal7507_4477 or nfv:FAH67_08285

8. 2,3-Dihydro-2-S-Glutathionyl-3-Hydroxy Bromobenzene Glutathione-Lyase (Epoxide-Forming), EC 2.5.1.18
   Bromobenzene-2,3-oxide + GSH ⇌ 2,3-Dihydro-2-S-glutathionyl-3-hydroxy bromobenzene  (cytosol)
   Genes: mrm:A7982_02346 or hpit:NCTC13334_00132 or nur:ATY38_01135 or calo:Cal7507_4477 or nfv:FAH67_08285

9. 7,8-dihydro-7-hydroxy-8-S-glutathionyl-benzo[a]pyrene hydrolase, EC 2.5.1.18
   Benzo[a]pyrene-cis-7,8-dihydrodiol + GSH ⇌ 7,8-Dihydro-7-hydroxy-8-S-glutathionyl-benzo[a]pyrene + H2O  (cytosol)
   Genes: mrm:A7982_02346 or hpit:NCTC13334_00132 or nur:ATY38_01135 or calo:Cal7507_4477 or nfv:FAH67_08285

10. (1S)-Hydroxy-(2S)-Glutathionyl-1,2-Dihydronaphthalene Glutathione-Lyase (Epoxide-Forming), EC 2.5.1.18
   (1S,2R)-Naphthalene epoxide + GSH ⇌ (1S)-Hydroxy-(2S)-glutathionyl-1,2-dihydronaphthalene  (cytosol)
   Genes: mrm:A7982_02346 or hpit:NCTC13334_00132 or nur:ATY38_01135 or calo:Cal7507_4477 or nfv:FAH67_08285

11. S-(2,2-Dichloro-1-Hydroxy)Ethyl-Glutathione 2,2-Dichloroacetaldehyde-Lyase (Glutathione-Forming), EC 2.5.1.18
   2,2-Dichloroacetaldehyde + GSH ⇌ S-(2,2-Dichloro-1-hydroxy)ethyl glutathione  (cytosol)
   Genes: mrm:A7982_02346 or hpit:NCTC13334_00132 or nur:ATY38_01135 or calo:Cal7507_4477 or nfv:FAH67_08285

12. 4,5-Dihydro-4-Hydroxy-5-S-Glutathionyl-Benzo[A]Pyrene Glutathione-Lyase (Epoxide-Forming), EC 2.5.1.18
   Benzo[a]pyrene-4,5-oxide + GSH ⇌ 4,5-Dihydro-4-hydroxy-5-S-glutathionyl-benzo[a]pyrene  (cytosol)
   Genes: mrm:A7982_02346 or hpit:NCTC13334_00132 or nur:ATY38_01135 or calo:Cal7507_4477 or nfv:FAH67_08285

13. 2-Bromoacetaldehyde:Glutathione S-(Formylmethyl)Transferase, EC 2.5.1.18
   2-Bromoacetaldehyde + GSH ⇌ HBr + S-(Formylmethyl)glutathione + H+  (cytosol)
   Genes: mrm:A7982_02346 or hpit:NCTC13334_00132 or nur:ATY38_01135 or calo:Cal7507_4477 or nfv:FAH67_08285

14. 1,2-Dibromoethane:Glutathione Ethylenetransferase, EC 2.5.1.18
   1,2-Dibromoethane + GSH ⇌ Glutathione episulfonium ion + H+ + 2 HBr  (cytosol)
   Genes: mrm:A7982_02346 or hpit:NCTC13334_00132 or nur:ATY38_01135 or calo:Cal7507_4477 or nfv:FAH67_08285

15. (1R)-Glutathionyl-(2R)-Hydroxy-1,2-Dihydronaphthalene Glutathione-Lyase (Epoxide-Forming), EC 2.5.1.18
   GSH + (1S,2R)-Naphthalene epoxide ⇌ (1R)-Glutathionyl-(2R)-hydroxy-1,2-dihydronaphthalene  (cytosol)
   Genes: mrm:A7982_02346 or hpit:NCTC13334_00132 or nur:ATY38_01135 or calo:Cal7507_4477 or nfv:FAH67_08285

16. 3,4-Dihydro-3-Hydroxy-4-S-Glutathionyl Bromobenzene Glutathione-Lyase (Epoxide-Forming), EC 2.5.1.18
   Bromobenzene-3,4-oxide + GSH ⇌ 3,4-Dihydro-3-hydroxy-4-S-glutathionyl bromobenzene  (cytosol)
   Genes: mrm:A7982_02346 or hpit:NCTC13334_00132 or nur:ATY38_01135 or calo:Cal7507_4477 or nfv:FAH67_08285

17. 1-Nitro-5-Glutathionyl-6-Hydroxy-5,6-Dihydronaphthalene Glutathione-Lyase (Epoxide-Forming), EC 2.5.1.18
   GSH + 1-Nitronaphthalene-5,6-oxide ⇌ 1-Nitro-5-glutathionyl-6-hydroxy-5,6-dihydronaphthalene  (cytosol)
   Genes: mrm:A7982_02346 or hpit:NCTC13334_00132 or nur:ATY38_01135 or calo:Cal7507_4477 or nfv:FAH67_08285

18. (1R)-Hydroxy-(2R)-Glutathionyl-1,2-Dihydronaphthalene Glutathione-Lyase (Epoxide-Forming), EC 2.5.1.18
   (1R,2S)-Naphthalene epoxide + GSH ⇌ (1R)-Hydroxy-(2R)-glutathionyl-1,2-dihydronaphthalene  (cytosol)
   Genes: mrm:A7982_02346 or hpit:NCTC13334_00132 or nur:ATY38_01135 or calo:Cal7507_4477 or nfv:FAH67_08285

19. 1-Nitro-7-Glutathionyl-8-Hydroxy-7,8-Dihydronaphthalene Glutathione-Lyase (Epoxide-Forming), EC 2.5.1.18
   GSH + 1-Nitronaphthalene-7,8-oxide ⇌ 1-Nitro-7-glutathionyl-8-hydroxy-7,8-dihydronaphthalene  (cytosol)
   Genes: mrm:A7982_02346 or hpit:NCTC13334_00132 or nur:ATY38_01135 or calo:Cal7507_4477 or nfv:FAH67_08285

20. Trichloroethanol:NAD+ oxidoreductase, EC 1.1.1.1
   Chloral hydrate + NADH + H+ ⇌ Trichloroethanol + H2O + NAD  (cytosol)
   Genes: nfv:FAH67_06175 or std:SPPN_10495 or nmt:NMV_1092

Subsystem: Metabolism of xenobiotics by cytochrome P450